# Carbon metabolism - Manduca sexta (tobacco hornworm)
KEGG pathway msex01200
Organism: Manduca sexta (tobacco hornworm) (Eukaryotes > Animals > Insects > Lepidoptera)
The steps and any description are KEGG's general ones. This genome's genes are matched to them by orthology.
Class: Pathway map

[Pentose phosphate pathway (Pentose phosphate cycle) (module M00004, complete in this genome)]
(1) beta-D-Glucose 6-phosphate => D-Glucono-1,5-lactone 6-phosphate. beta-D-Glucose 6-phosphate + NADP+ <=> D-Glucono-1,5-lactone 6-phosphate + NADPH + H+ (R02736, EC 1.1.1.363, 1.1.1.49). Catalysed by glucose-6-phosphate 1-dehydrogenase: Zw (115452307). Alternatively: beta-D-Glucose 6-phosphate + NAD+ <=> D-Glucono-1,5-lactone 6-phosphate + NADH + H+ (R10907, EC 1.1.1.363). Catalysed by glucose-6-phosphate 1-dehydrogenase: Zw.
(2) D-Glucono-1,5-lactone 6-phosphate => 6-Phospho-D-gluconate. D-Glucono-1,5-lactone 6-phosphate + H2O <=> 6-Phospho-D-gluconate (R02035, EC 3.1.1.31). Catalysed by 6-phosphogluconolactonase: 6pgl (115455942).
(3) 6-Phospho-D-gluconate => D-Ribulose 5-phosphate. 6-Phospho-D-gluconate + NADP+ <=> D-Ribulose 5-phosphate + CO2 + NADPH + H+ (R01528, EC 1.1.1.44). Catalysed by 6-phosphogluconate dehydrogenase: Pgd (115444850). Alternatively: 6-Phospho-D-gluconate + NAD+ <=> D-Ribulose 5-phosphate + CO2 + NADH + H+ (R10221, EC 1.1.1.343). Catalysed by 6-phosphogluconate dehydrogenase: Pgd.
(4) D-Ribulose 5-phosphate <=> D-Xylulose 5-phosphate (R01529, EC 5.1.3.1). Catalysed by ribulose-phosphate 3-epimerase: Rpe (115449567).
(5) From the product of step 3: D-Ribulose 5-phosphate <=> D-Ribose 5-phosphate. D-Ribose 5-phosphate <=> D-Ribulose 5-phosphate (R01056, EC 5.3.1.6). Catalysed by ribose 5-phosphate isomerase A: Rpi (115452281).
(6) D-Ribose 5-phosphate + D-Xylulose 5-phosphate <=> Sedoheptulose 7-phosphate + D-Glyceraldehyde 3-phosphate. Sedoheptulose 7-phosphate + D-Glyceraldehyde 3-phosphate <=> D-Ribose 5-phosphate + D-Xylulose 5-phosphate (R01641, EC 2.2.1.1). Catalysed by transketolase: 115440964.
(7) Sedoheptulose 7-phosphate + D-Glyceraldehyde 3-phosphate <=> D-Erythrose 4-phosphate + D-Fructose 6-phosphate (R08575, EC 2.2.1.2). Catalysed by transaldolase: Taldo (115448968).
(8) D-Erythrose 4-phosphate + D-Xylulose 5-phosphate <=> D-Fructose 6-phosphate + D-Glyceraldehyde 3-phosphate. D-Fructose 6-phosphate + D-Glyceraldehyde 3-phosphate <=> D-Erythrose 4-phosphate + D-Xylulose 5-phosphate (R01067, EC 2.2.1.1). Catalysed by transketolase: 115440964.
(9) D-Fructose 6-phosphate <=> alpha-D-Glucose 6-phosphate. alpha-D-Glucose 6-phosphate <=> D-Fructose 6-phosphate (R13199, EC 5.3.1.9). Catalysed by glucose-6-phosphate isomerase: Pgi (115450329).
(10) alpha-D-Glucose 6-phosphate <=> beta-D-Glucose 6-phosphate (R02739, EC 5.3.1.9). Catalysed by glucose-6-phosphate isomerase: Pgi.

[Glycolysis (Embden-Meyerhof pathway), glucose => pyruvate (module M00001, complete in this genome)]
(1) alpha-D-Glucose => alpha-D-Glucose 6-phosphate. ATP + alpha-D-Glucose <=> ADP + alpha-D-Glucose 6-phosphate (R01786, EC 2.7.1.1). Catalysed by hexokinase: 115441226, Hex-A (115442682). Alternatively: alpha-D-Glucose + ADP <=> alpha-D-Glucose 6-phosphate + AMP (R09085, EC 2.7.1.147). Catalysed by ADP-dependent glucokinase: 115450780.
(2) alpha-D-Glucose 6-phosphate <=> D-Fructose 6-phosphate. Reaction R13199 (Pgi), as in step 9 of module M00004.
(3) D-Fructose 6-phosphate => D-Fructose 1,6-bisphosphate. ATP + D-Fructose 6-phosphate <=> ADP + D-Fructose 1,6-bisphosphate (R00756, EC 2.7.1.11). Catalysed by 6-phosphofructokinase 1: Pfk (115447774).
(4) D-Fructose 1,6-bisphosphate <=> Glycerone phosphate + D-Glyceraldehyde 3-phosphate (R01068, EC 4.1.2.13). Catalysed by fructose-bisphosphate aldolase, class I: 115452350, Ald1 (115455011).
(5) Glycerone phosphate <=> D-Glyceraldehyde 3-phosphate. D-Glyceraldehyde 3-phosphate <=> Glycerone phosphate (R01015, EC 5.3.1.1). Catalysed by triosephosphate isomerase (TIM): Tpi (115447968).
(6) D-Glyceraldehyde 3-phosphate <=> 3-Phospho-D-glyceroyl phosphate. D-Glyceraldehyde 3-phosphate + Orthophosphate + NAD+ <=> 3-Phospho-D-glyceroyl phosphate + NADH + H+ (R01061, EC 1.2.1.12). Catalysed by glyceraldehyde 3-phosphate dehydrogenase (phosphorylating): 115446689.
(7) 3-Phospho-D-glyceroyl phosphate <=> 3-Phospho-D-glycerate. ATP + 3-Phospho-D-glycerate <=> ADP + 3-Phospho-D-glyceroyl phosphate (R01512, EC 2.7.2.3). Catalysed by phosphoglycerate kinase: Pgk (115447934).
(8) 3-Phospho-D-glycerate <=> 2-Phospho-D-glycerate. 2-Phospho-D-glycerate <=> 3-Phospho-D-glycerate (R01518, EC 5.4.2.11). Catalysed by 2,3-bisphosphoglycerate-dependent phosphoglycerate mutase: 115446838, Pglym (115452213).
(9) 2-Phospho-D-glycerate <=> Phosphoenolpyruvate. 2-Phospho-D-glycerate <=> Phosphoenolpyruvate + H2O (R00658, EC 4.2.1.11). Catalysed by enolase 1/2/3: 115444858, Eno (115445195).
(10) Phosphoenolpyruvate => Pyruvate. ATP + Pyruvate <=> ADP + Phosphoenolpyruvate (R00200, EC 2.7.1.40). Catalysed by pyruvate kinase: 115440660, 115445808, 115445964, 115446291, 115446310, 115447114.

[Citrate cycle (TCA cycle, Krebs cycle) (module M00009, complete in this genome)]
(1) Acetyl-CoA + Oxaloacetate <=> Citrate. Citrate + CoA <=> Acetyl-CoA + H2O + Oxaloacetate (R00351, EC 2.3.3.1). Catalysed by citrate synthase: kdn (115450854).
(2) Citrate => Isocitrate. Citrate <=> cis-Aconitate + H2O (R01325, EC 4.2.1.3). Catalysed by aconitate hydratase: mAcon1 (115442767), 115451560. Then: Isocitrate <=> cis-Aconitate + H2O (R01900, EC 4.2.1.3). Catalysed by aconitate hydratase: mAcon1, 115451560. Alternatively: Citrate <=> Isocitrate (R01324, EC 4.2.1.3). Catalysed by aconitate hydratase: mAcon1, 115451560.
(3) Isocitrate => 2-Oxoglutarate. Isocitrate + NADP+ <=> Oxalosuccinate + NADPH + H+ (R01899, EC 1.1.1.42). Catalysed by isocitrate dehydrogenase: Idh (115443477), 115451418. Then: Oxalosuccinate <=> 2-Oxoglutarate + CO2 (R00268, EC 1.1.1.42). Catalysed by isocitrate dehydrogenase: Idh, 115451418. Alternatively: Isocitrate + NADP+ <=> 2-Oxoglutarate + CO2 + NADPH + H+ (R00267, EC 1.1.1.42). Catalysed by isocitrate dehydrogenase: Idh, 115451418. Alternatively: Isocitrate + NAD+ <=> 2-Oxoglutarate + CO2 + NADH + H+ (R00709, EC 1.1.1.41). Catalysed by isocitrate dehydrogenase (NAD+): Idh3a (115444771), Idh3b (115450685), Idh3g (115456245).
(4) 2-Oxoglutarate + Enzyme N6-(lipoyl)lysine => [Dihydrolipoyllysine-residue succinyltransferase] S-succinyldihydrolipoyllysine. 2-Oxoglutarate + Thiamin diphosphate <=> 3-Carboxy-1-hydroxypropyl-ThPP + CO2 (R00621, EC 1.2.4.2). Catalysed by 2-oxoglutarate dehydrogenase E1 component: 115442597, Nc73EF (115452603). Then: 3-Carboxy-1-hydroxypropyl-ThPP + Enzyme N6-(lipoyl)lysine <=> [Dihydrolipoyllysine-residue succinyltransferase] S-succinyldihydrolipoyllysine + Thiamin diphosphate (R03316, EC 1.2.4.2). Catalysed by 2-oxoglutarate dehydrogenase E1 component: 115442597, Nc73EF. Alternatively: 2-Oxoglutarate + Enzyme N6-(lipoyl)lysine <=> [Dihydrolipoyllysine-residue succinyltransferase] S-succinyldihydrolipoyllysine + CO2 (R01700, EC 1.2.4.2). Catalysed by 2-oxoglutarate dehydrogenase E1 component: 115442597, Nc73EF.
(5) [Dihydrolipoyllysine-residue succinyltransferase] S-succinyldihydrolipoyllysine => Succinyl-CoA + Enzyme N6-(dihydrolipoyl)lysine. Succinyl-CoA + Enzyme N6-(dihydrolipoyl)lysine <=> CoA + [Dihydrolipoyllysine-residue succinyltransferase] S-succinyldihydrolipoyllysine (R02570, EC 2.3.1.61). Catalysed by 2-oxoglutarate dehydrogenase E2 component (dihydrolipoamide succinyltransferase): 115450402, 115451909, 119189140.
(6) Enzyme N6-(dihydrolipoyl)lysine => Enzyme N6-(lipoyl)lysine. Enzyme N6-(dihydrolipoyl)lysine + NAD+ <=> Enzyme N6-(lipoyl)lysine + NADH + H+ (R07618, EC 1.8.1.4). Catalysed by dihydrolipoyl dehydrogenase: DLDH (115441058).
(7) Succinyl-CoA <=> Succinate. GTP + Succinate + CoA <=> GDP + Orthophosphate + Succinyl-CoA (R00432, EC 6.2.1.4). Catalysed by succinyl-CoA synthetase alpha subunit: Scsalpha1 (115442194); succinyl-CoA synthetase beta subunit: ScsbetaG (115441844), ScsbetaA (115448996). Alternatively: ITP + Succinate + CoA <=> IDP + Orthophosphate + Succinyl-CoA (R00727, EC 6.2.1.4). Catalysed by succinyl-CoA synthetase alpha subunit: Scsalpha1; succinyl-CoA synthetase beta subunit: ScsbetaG, ScsbetaA.
(8) Succinate <=> Fumarate. Quinone + Succinate <=> Hydroquinone + Fumarate (R02164, EC 1.3.5.1). Catalysed by succinate dehydrogenase (ubiquinone) flavoprotein subunit: 115455776, SdhA (115455855); succinate dehydrogenase (ubiquinone) iron-sulfur subunit: 115441398, 115451627; succinate dehydrogenase (ubiquinone) cytochrome b560 subunit: 115440331, 115455763; succinate dehydrogenase (ubiquinone) membrane anchor subunit: SdhD (115449706), 119189145.
(9) Fumarate <=> (S)-Malate. (S)-Malate <=> Fumarate + H2O (R01082, EC 4.2.1.2). Catalysed by fumarate hydratase, class II: 115445880.
(10) (S)-Malate <=> Oxaloacetate. (S)-Malate + NAD+ <=> Oxaloacetate + NADH + H+ (R00342, EC 1.1.1.37). Catalysed by malate dehydrogenase: Mdh1 (115440651), 115444386; malate dehydrogenase: 115439971, 115440254, 115440652, 115443955, 115443956, Mdh2 (115455706).

[Malonate semialdehyde pathway, propanoyl-CoA => acetyl-CoA (module M00013, complete in this genome)]
(1) Propanoyl-CoA => Propenoyl-CoA. Electron-transferring flavoprotein + Propanoyl-CoA <=> Reduced electron-transferring flavoprotein + Propenoyl-CoA (R04432, EC 1.3.8.1). Catalysed by butyryl-CoA dehydrogenase: Arc42 (115452520), 119191879. Alternatively: Propanoyl-CoA + Oxygen <=> Propenoyl-CoA + Hydrogen peroxide (R12356, EC 1.3.3.6). Catalysed by acyl-CoA oxidase: Acox3 (115445508), 115450123, 115450124, 115450133, 115453027, 115453789, 115454538.
(2) Propenoyl-CoA => 3-Hydroxypropionyl-CoA. 3-Hydroxypropionyl-CoA <=> Propenoyl-CoA + H2O (R03045, EC 4.2.1.17). Catalysed by enoyl-CoA hydratase: Echs1 (115452893).
(3) 3-Hydroxypropionyl-CoA => 3-Hydroxypropanoate. 3-Hydroxypropanoate + CoA <=> 3-Hydroxypropionyl-CoA + H2O (R03158, EC 3.1.2.4). Catalysed by 3-hydroxyisobutyryl-CoA hydrolase: Hibch (115448134).
(4) 3-Hydroxypropanoate => 3-Oxopropanoate. 3-Hydroxypropanoate + NAD+ <=> 3-Oxopropanoate + NADH + H+ (R01608, EC 1.1.1.59). Catalysed by 3-hydroxyisobutyrate/3-hydroxypropionate dehydrogenase: hibadh (115444831).
(5) 3-Oxopropanoate => Acetyl-CoA. 3-Oxopropanoate + CoA + NAD+ <=> Acetyl-CoA + CO2 + NADH + H+ (R00705, EC 1.2.1.18, 1.2.1.27). Catalysed by malonate-semialdehyde dehydrogenase (acetylating) / methylmalonate-semialdehyde dehydrogenase: 115441793. Alternatively: 3-Oxopropanoate + CoA + NADP+ <=> Acetyl-CoA + CO2 + NADPH + H+ (R00706, EC 1.2.1.18). Catalysed by malonate-semialdehyde dehydrogenase (acetylating) / methylmalonate-semialdehyde dehydrogenase: 115441793.

[Glycine cleavage system (module M00621, complete in this genome)]
(1) Glycine + Lipoylprotein <=> [Protein]-S8-aminomethyldihydrolipoyllysine + CO2 (R03425, EC 1.4.4.2). Catalysed by glycine cleavage system P protein (glycine dehydrogenase): 115441102.
(2) [Protein]-S8-aminomethyldihydrolipoyllysine + Tetrahydrofolate <=> Dihydrolipoylprotein + 5,10-Methylenetetrahydrofolate + Ammonia (R04125, EC 2.1.2.10). Catalysed by glycine cleavage system T protein (aminomethyltransferase): 115447295.
(3) Dihydrolipoylprotein => Lipoylprotein. Dihydrolipoylprotein + NAD+ <=> Lipoylprotein + NADH + H+ (R03815, EC 1.8.1.4). Catalysed by dihydrolipoyl dehydrogenase: DLDH.
(4) From the substrate of step 2: Glycine + Tetrahydrofolate => Ammonia + 5,10-Methylenetetrahydrofolate. Glycine + Tetrahydrofolate + NAD+ <=> 5,10-Methylenetetrahydrofolate + Ammonia + CO2 + NADH + H+ (R01221, EC 1.4.1.27). Catalysed by glycine cleavage system P protein (glycine dehydrogenase): 115441102; dihydrolipoyl dehydrogenase: DLDH; glycine cleavage system T protein (aminomethyltransferase): 115447295; glycine cleavage system H protein: 115447894, 115455541.

[Serine biosynthesis, glycerate-3P => serine (module M00020, complete in this genome)]
(1) 3-Phospho-D-glycerate => 3-Phosphonooxypyruvate. 3-Phospho-D-glycerate + NAD+ <=> 3-Phosphonooxypyruvate + NADH + H+ (R01513, EC 1.1.1.95). Catalysed by D-3-phosphoglycerate dehydrogenase / 2-oxoglutarate reductase: 115444840.
(2) 3-Phosphonooxypyruvate => O-Phospho-L-serine. O-Phospho-L-serine + 2-Oxoglutarate <=> 3-Phosphonooxypyruvate + L-Glutamate (R04173, EC 2.6.1.52). Catalysed by phosphoserine aminotransferase: Psat1 (115456419).
(3) O-Phospho-L-serine => L-Serine. O-Phospho-L-serine + H2O <=> L-Serine + Orthophosphate (R00582, EC 3.1.3.3). Catalysed by phosphoserine phosphatase: aay (115439828), 119193359.

[Reductive pentose phosphate cycle (Calvin cycle) (module M00165, partly present)]
(1) CO2 + D-Ribulose 1,5-bisphosphate => 3-Phospho-D-glycerate. Reaction R00024. No gene is listed for this step.
(2) 3-Phospho-D-glycerate <=> 3-Phospho-D-glyceroyl phosphate. Reaction R01512 (Pgk), as in step 7 of module M00001.
(3) 3-Phospho-D-glyceroyl phosphate <=> D-Glyceraldehyde 3-phosphate. Reaction R01061 (115446689), as in step 6 of module M00001.
(4) D-Glyceraldehyde 3-phosphate <=> Glycerone phosphate. Reaction R01015 (Tpi), as in step 5 of module M00001.
(5) D-Glyceraldehyde 3-phosphate + Glycerone phosphate <=> D-Fructose 1,6-bisphosphate. Reaction R01068 (115452350, Ald1), as in step 4 of module M00001.
(6) D-Fructose 1,6-bisphosphate => D-Fructose 6-phosphate. D-Fructose 1,6-bisphosphate + H2O <=> D-Fructose 6-phosphate + Orthophosphate (R00762, EC 3.1.3.11). Catalysed by fructose-1,6-bisphosphatase I: fbp (115451181).
(7) D-Fructose 6-phosphate + D-Glyceraldehyde 3-phosphate <=> D-Erythrose 4-phosphate + D-Xylulose 5-phosphate. Reaction R01067 (115440964), as in step 8 of module M00004.
(8) D-Erythrose 4-phosphate + Glycerone phosphate => Sedoheptulose 1,7-bisphosphate. Sedoheptulose 1,7-bisphosphate <=> Glycerone phosphate + D-Erythrose 4-phosphate (R01829, EC 4.1.2.13). Catalysed by fructose-bisphosphate aldolase, class I: 115452350, Ald1.
(9) From the product of step 7: D-Erythrose 4-phosphate + D-Fructose 6-phosphate <=> Sedoheptulose 7-phosphate + D-Glyceraldehyde 3-phosphate. Reaction R08575 (Taldo), as in step 7 of module M00004.
(10) From the product of step 8: Sedoheptulose 1,7-bisphosphate => Sedoheptulose 7-phosphate. Reaction R01845. No gene is listed for this step.
(11) Sedoheptulose 7-phosphate + D-Glyceraldehyde 3-phosphate <=> D-Ribose 5-phosphate + D-Xylulose 5-phosphate. Reaction R01641 (115440964), as in step 6 of module M00004.
(12) D-Ribose 5-phosphate <=> D-Ribulose 5-phosphate. Reaction R01056 (Rpi), as in step 5 of module M00004.
(13) From the product of step 11: D-Xylulose 5-phosphate <=> D-Ribulose 5-phosphate. Reaction R01529 (Rpe), as in step 4 of module M00004.
(14) D-Ribulose 5-phosphate => D-Ribulose 1,5-bisphosphate. Reaction R01523. No gene is listed for this step.

[Photorespiration (module M00532, partly present)]
(1) D-Ribulose 1,5-bisphosphate => 2-Phosphoglycolate + 3-Phospho-D-glycerate. Reaction R03140. No gene is listed for this step.
(2) 2-Phosphoglycolate => Glycolate. 2-Phosphoglycolate + H2O <=> Glycolate + Orthophosphate (R01334, EC 3.1.3.18). Catalysed by phosphoglycolate phosphatase: 115446901.
(3) Glycolate + Oxygen <=> Glyoxylate + Hydrogen peroxide (R00475, EC 1.1.3.15). Catalysed by (S)-2-hydroxy-acid oxidase: Hao (115445136).
(4) Hydrogen peroxide => Oxygen. 2 Hydrogen peroxide <=> Oxygen + 2 H2O (R00009, EC 1.11.1.6). Catalysed by catalase: 115440349, 115440356, 115440357, Cat (115441151), 115451275, 115451278.
(5) From the product of step 3: Glyoxylate + L-Glutamate => 2-Oxoglutarate + Glycine. Glycine + 2-Oxoglutarate <=> Glyoxylate + L-Glutamate (R00372, EC 2.6.1.44). Catalysed by alanine-glyoxylate transaminase / (R)-3-amino-2-methylpropionate-pyruvate transaminase: 115453913; alanine-glyoxylate transaminase / serine-glyoxylate transaminase / serine-pyruvate transaminase: 115456127, 115456128.
  Alternative to step 5: Glyoxylate => Glycine. L-Alanine + Glyoxylate <=> Pyruvate + Glycine (R00369, EC 2.6.1.44). Catalysed by alanine-glyoxylate transaminase / (R)-3-amino-2-methylpropionate-pyruvate transaminase: 115453913; alanine-glyoxylate transaminase / serine-glyoxylate transaminase / serine-pyruvate transaminase: 115456127, 115456128.
(6) Glycine => L-Serine. 5,10-Methylenetetrahydrofolate + Glycine + H2O <=> Tetrahydrofolate + L-Serine (R00945, EC 2.1.2.1). Catalysed by glycine hydroxymethyltransferase: Shmt (115443590).
(7) L-Serine + Glyoxylate <=> Hydroxypyruvate + Glycine (R00588, EC 2.6.1.45). Catalysed by alanine-glyoxylate transaminase / serine-glyoxylate transaminase / serine-pyruvate transaminase: 115456127, 115456128.
(8) Hydroxypyruvate => D-Glycerate. Reaction R01388 or R01392. No gene is listed for this step.
(9) D-Glycerate => 3-Phospho-D-glycerate. Reaction R01514. No gene is listed for this step.
(10) From the product of step 7: Glycine => Ammonia. Reaction R01221 (115441102, DLDH, 115447295, 115447894, 115455541), as in step 4 of module M00621.

[Further reactions]
  Crotonoyl-CoA <=> (S)-3-Hydroxybutanoyl-CoA. (S)-3-Hydroxybutanoyl-CoA <=> Crotonoyl-CoA + H2O (R03026, EC 4.2.1.17). Catalysed by enoyl-CoA hydratase: Echs1.
  Acetoacetyl-CoA <=> Acetyl-CoA. 2 Acetyl-CoA <=> CoA + Acetoacetyl-CoA (R00238, EC 2.3.1.9). Catalysed by acetyl-CoA C-acetyltransferase: Acat1 (115441760).
  Pyruvate => Oxaloacetate. ATP + Pyruvate + HCO3- <=> ADP + Orthophosphate + Oxaloacetate (R00344, EC 6.4.1.1). Catalysed by pyruvate carboxylase: PCB (115451834).
  D-Glycerate => 2-Phospho-D-glycerate. D-Glycerate + ATP <=> 2-Phospho-D-glycerate + ADP (R08572, EC 2.7.1.165). Catalysed by glycerate 2-kinase: 115450680.
  Oxaloacetate <=> L-Aspartate. L-Aspartate + 2-Oxoglutarate <=> Oxaloacetate + L-Glutamate (R00355, EC 2.6.1.1). Catalysed by aspartate aminotransferase, cytoplasmic: Got1 (115448797); aspartate aminotransferase, mitochondrial: Got2 (115443693).
  Pyruvate <=> L-Alanine. L-Alanine + 2-Oxoglutarate <=> Pyruvate + L-Glutamate (R00258, EC 2.6.1.2). Catalysed by alanine transaminase: 115446431, 115446434.
  Acetate => Acetyl-CoA. ATP + Acetate + CoA <=> AMP + Diphosphate + Acetyl-CoA (R00235, EC 6.2.1.1). Catalysed by acetyl-CoA synthetase: AcCoAS (115448535), 119191244.
  (S)-Malate <=> Pyruvate + CO2. (S)-Malate + NADP+ <=> Pyruvate + CO2 + NADPH + H+ (R00216, EC 1.1.1.40). Catalysed by malate dehydrogenase (oxaloacetate-decarboxylating)(NADP+): Men-b (115444285), 115444293, 115447880.
  O-Acetyl-L-serine + Hydrogen sulfide => L-Cysteine. O-Acetyl-L-serine + Hydrogen sulfide <=> L-Cysteine + Acetate (R00897, EC 2.5.1.47). Catalysed by cysteine synthase: 115444432.
  D-Ribose 5-phosphate <=> 5-Phospho-alpha-D-ribose 1-diphosphate. ATP + D-Ribose 5-phosphate <=> AMP + 5-Phospho-alpha-D-ribose 1-diphosphate (R01049, EC 2.7.6.1). Catalysed by ribose-phosphate pyrophosphokinase: Prps (115440871), 115445373.
  2-Oxoglutarate <=> L-Glutamate. L-Glutamate + NADP+ + H2O <=> 2-Oxoglutarate + Ammonia + NADPH + H+ (R00248, EC 1.4.1.3). Catalysed by glutamate dehydrogenase (NAD(P)+): Gdh (115444505), 115448121.
  Pyruvate => Acetyl-CoA. Pyruvate + CoA + NAD+ <=> Acetyl-CoA + CO2 + NADH + H+ (R00209, EC 1.2.1.104). Catalysed by pyruvate dehydrogenase E1 component subunit alpha: L(b002) (115446060); pyruvate dehydrogenase E1 component subunit beta: Pdhb (115448118); dihydrolipoyl dehydrogenase: DLDH; pyruvate dehydrogenase E2 component (dihydrolipoyllysine-residue acetyltransferase): muc (115440228).
  Butanoyl-CoA => Crotonoyl-CoA. Butanoyl-CoA + FAD <=> FADH2 + Crotonoyl-CoA (R01175, EC 1.3.3.6, 1.3.8.1). Catalysed by acyl-CoA oxidase: Acox3, 115450123, 115450124, 115450133, 115453027, 115453789, 115454538; butyryl-CoA dehydrogenase: Arc42, 119191879.
  2-Oxoglutarate => Succinyl-CoA. 2-Oxoglutarate + CoA + NAD+ <=> Succinyl-CoA + CO2 + NADH + H+ (R08549, EC 1.2.1.105). Catalysed by 2-oxoglutarate dehydrogenase E1 component: 115442597, Nc73EF; dihydrolipoyl dehydrogenase: DLDH; 2-oxoglutarate dehydrogenase E2 component (dihydrolipoamide succinyltransferase): 115450402, 115451909, 119189140.
  alpha-D-Glucose 6-phosphate <=> beta-D-Fructose 6-phosphate (R02740, EC 5.3.1.9). Catalysed by glucose-6-phosphate isomerase: Pgi.
  L-Serine => Ammonia + Pyruvate. L-Serine <=> Pyruvate + Ammonia (R00220, EC 4.3.1.19). Catalysed by threonine dehydratase: 115446940, 115446941, 115446942, 115446944, 115446945.
  Formaldehyde => Formate. S-Formylglutathione + H2O <=> Formate + Glutathione (R00527, EC 3.1.2.12). Catalysed by S-formylglutathione hydrolase: 115445772.
  Formaldehyde => Formate. S-(Hydroxymethyl)glutathione + NAD+ <=> S-Formylglutathione + NADH + H+ (R06983, EC 1.1.1.284). Catalysed by S-(hydroxymethyl)glutathione dehydrogenase / alcohol dehydrogenase: Fdh (115447801).
  D-Glucono-1,5-lactone => D-Gluconic acid. D-Glucono-1,5-lactone + H2O <=> D-Gluconic acid (R01519, EC 3.1.1.17). Catalysed by gluconolactonase: 115448247, 115448248.

[Modules complete in this genome]
  Serine biosynthesis, glycerate-3P => serine (M00020)
  Citrate cycle, first carbon oxidation, oxaloacetate => 2-oxoglutarate (M00010)
  Citrate cycle, second carbon oxidation, 2-oxoglutarate => oxaloacetate (M00011)
  Glycolysis, core module involving three-carbon compounds (M00002)
  Pentose phosphate pathway (Pentose phosphate cycle) (M00004)
  PRPP biosynthesis, ribose-5P => PRPP (M00005)
  Pentose phosphate pathway, oxidative phase, glucose-6P => ribulose-5P (M00006)
  Glycolysis (Embden-Meyerhof pathway), glucose => pyruvate (M00001)
  Pentose phosphate pathway, non-oxidative phase, fructose-6P => ribose-5P (M00007)
  Citrate cycle (TCA cycle, Krebs cycle) (M00009)
  Malonate semialdehyde pathway, propanoyl-CoA => acetyl-CoA (M00013)
  Glycine cleavage system (M00621)
  Pyruvate oxidation, pyruvate => acetyl-CoA (M00307)
